Dermacoccus_nishinomiyaensis (opencobra/cobratoolbox): Miscellaneous
Organism: Dermacoccus nishinomiyaensis
3 reactions and 2 genes.

- H2O + CO2 ⇌ H+ + Bicarbonate in the cytosol. carboxylic acid dissociation, encoded by g.244937.CDS.126.
- H2O + triphosphate(5-) → H+ + phosphate + Diphosphate in the cytosol. inorganic triphosphatase (EC 3.6.1.25), no gene assigned.
- Hydrogen peroxide + methanol → 2 H2O + formaldehyde in the cytosol. Peroxidase (multiple substrates) (EC 1.11.1.21, 1.11.1.6, 1.11.1.7), encoded by g.244937.CDS.180.

Genes: g.244937.CDS.126, g.244937.CDS.180